Galactose metabolism in Limosilactobacillus vaginalis
Subsystem of Limosilactobacillus_vaginalis_MAG_02_testmultiplegenomes (TheMEMOLab/SalmonMicrobialGenomeAtlas_SMGA), a genome-scale metabolic model of Limosilactobacillus vaginalis. It holds 7 reactions and 11 genes.

reaction | equation | compartment | EC | gene rule | PMID
GALCTND: galactonate dehydratase | D-Galactonate → 2-Dehydro-3-deoxy-D-galactonate + H2O | cytosol | 4.2.1.140, 4.2.1.6 | Limosilactobacillus_vaginalis_MAG_02__testmultiplegenomes.RAST.CDS.747 | -
LACZ: b-galactosidase | H2O + Lactose → D-Galactose + D-glucose | cytosol | 3.2.1.108, 3.2.1.23 | (Limosilactobacillus_vaginalis_MAG_02__testmultiplegenomes.RAST.CDS.346 or Limosilactobacillus_vaginalis_MAG_02__testmultiplegenomes.RAST.CDS.1072 or Limosilactobacillus_vaginalis_MAG_02__testmultiplegenomes.RAST.CDS.508) or (Limosilactobacillus_vaginalis_MAG_02__testmultiplegenomes.RAST.CDS.345 or Limosilactobacillus_vaginalis_MAG_02__testmultiplegenomes.RAST.CDS.1071) | -
GALK: Galactokinase | ATP + D-Galactose → ADP + D-galactopyranose 1-phosphate + H+ | cytosol | - | Limosilactobacillus_vaginalis_MAG_02__testmultiplegenomes.RAST.CDS.768 | -
GALT: Galactose-1-Phosphate Uridylyltransferase | D-galactopyranose 1-phosphate + H+ + UTP ⇌ Diphosphate + UDP-D-galactose(2-) | cytosol | 2.7.7.10, 2.7.7.64 | Limosilactobacillus_vaginalis_MAG_02__testmultiplegenomes.RAST.CDS.767 | -
UDPG4E: UDPglucose 4-Epimerase | UDPglucose ⇌ UDP-D-galactose(2-) | cytosol | 5.1.3.2 | Limosilactobacillus_vaginalis_MAG_02__testmultiplegenomes.RAST.CDS.406 or Limosilactobacillus_vaginalis_MAG_02__testmultiplegenomes.RAST.CDS.693 | -
UGLT: UDPglucose-Hexose-1-Phosphate Uridylyltransferase | D-galactopyranose 1-phosphate + UDPglucose ⇌ D-Glucose 1-phosphate + UDP-D-galactose(2-) | cytosol | 2.7.7.12 | Limosilactobacillus_vaginalis_MAG_02__testmultiplegenomes.RAST.CDS.767 | -
GALU: UTP-Glucose-1-Phosphate Uridylyltransferase | D-Glucose 1-phosphate + H+ + UTP ⇌ Diphosphate + UDPglucose | cytosol | - | Limosilactobacillus_vaginalis_MAG_02__testmultiplegenomes.RAST.CDS.789 | -

Genes: Limosilactobacillus_vaginalis_MAG_02__testmultiplegenomes.RAST.CDS.747, Limosilactobacillus_vaginalis_MAG_02__testmultiplegenomes.RAST.CDS.768, Limosilactobacillus_vaginalis_MAG_02__testmultiplegenomes.RAST.CDS.767, Limosilactobacillus_vaginalis_MAG_02__testmultiplegenomes.RAST.CDS.789, Limosilactobacillus_vaginalis_MAG_02__testmultiplegenomes.RAST.CDS.346, Limosilactobacillus_vaginalis_MAG_02__testmultiplegenomes.RAST.CDS.1072, Limosilactobacillus_vaginalis_MAG_02__testmultiplegenomes.RAST.CDS.508, Limosilactobacillus_vaginalis_MAG_02__testmultiplegenomes.RAST.CDS.345, Limosilactobacillus_vaginalis_MAG_02__testmultiplegenomes.RAST.CDS.1071, Limosilactobacillus_vaginalis_MAG_02__testmultiplegenomes.RAST.CDS.406, Limosilactobacillus_vaginalis_MAG_02__testmultiplegenomes.RAST.CDS.693